One subsystem of blankName (QuantitativeBiology/ai-hackathon-humangem), a genome-scale metabolic model of Homo sapiens: 157 reactions and 133 genes.

reaction | equation | compartment | EC | gene rule | PMID
MAR03743 | CoA + H+ + N-arachidonoylglycine <=> arachidonyl-CoA + glycine | mitochondria | 2.3.1.13 | GLYAT or GLYATL2 or GLYATL1 | 10903396, 10079066
L-Kynurenine,NADPH:oxygen oxidoreductase (3-hydroxylating) | 3-hydroxy-L-kynurenine + H2O + NADP+ <=> H+ + kynurenine + NADPH + O2 | cytosol | 1.14.13.9 | KMO | -
MAR04222 | AKG + kynurenine => 4-hydroxy-2-quinolinecarboxylic acid + glutamate + H2O | cytosol | 2.6.1.7 | KYAT3 or KYAT1 | 10756023, 10756023
MAR04246 | 3-hydroxy-L-kynurenine + AKG <=> glutamate + H2O + xanthurenate | cytosol | 2.6.1.7 | AADAT or KYAT3 or KYAT1 | 10559215, 8908429
MAR06722 | 3-hydroxykynurenine-O-beta-D-glucoside + AKG <=> glutamate + H2O + xanthurenate-8-O-beta-D-glucoside | cytosol | 2.6.1.- | GOT1L1 | 10409626
L-Phenylalanine:2-oxoglutarate aminotransferase | AKG + phenylalanine <=> glutamate + phenylpyruvate | cytosol | 2.6.1.1, 2.6.1.5, 2.6.1.57 | GOT1 or GOT2 or TAT | -
Phenylpyruvate:oxygen oxidoreductase (hydroxylating,decarboxylating) | O2 + phenylpyruvate => 2-hydroxyphenylacetate + CO2 | cytosol | 1.13.11.27 | HPD | -
Phenylpyruvate keto-enol-isomerase | phenylpyruvate => 2-hydroxy-3-phenylpropenoate | cytosol | 5.3.2.1 | MIF | -
MAR04248 | H+ + oxo-xanthurenate <=> xanthurenate | cytosol | - | - | 8986443, 8908429
L-Kynurenine hydrolase | H2O + kynurenine => alanine + anthranilate + H+ | cytosol | 3.7.1.3 | KYNU | 12850267, 2243296, 2732805, 377059, 501446, 6027578, 6466295
MAR06720 | 2 H+ + kynurenine + UDP-glucuronate => 3-hydroxykynurenine-O-beta-D-glucoside + UDP | cytosol | - | - | -
MAR06721 | 3-hydroxykynurenine-O-beta-D-glucoside + NADH => 4-(2-amino-3-hydroxyphenyl)-4-oxobutanoic acid-O-glucoside + NAD+ + NH3 | cytosol | 3.5.4.- | - | 10409626
MAR06723 | 3-hydroxykynurenine-O-beta-D-glucoside + GSH <=> glutathionyl-3-hydroxykynurenine glucoside + H2O | cytosol | 2.5.1.18 | MGST1 or GSTO2 or GSTP1 or MGST2 or GSTZ1 or GSTT2B or GSTM1 or GSTM5 or GSTM3 or MGST3 or GSTO1 or HPGDS or GSTM4 or GSTA4 or GSTA3 or GSTA5 or GSTK1 or GSTM2 or GSTA1 or GSTA2 | 10409626
3-Hydroxy-L-kynurenine hydrolase | 3-hydroxy-L-kynurenine + H2O => 3-hydroxyanthranilate + alanine | cytosol | 3.7.1.3 | KYNU | -
MAR04227 | 2 3-hydroxyanthranilate + 4 O2 => cinnavalininate + 4 H+ + 2 H2O2 + 2 O2- | cytosol | 1.11.1.6 | CAT | -
2-Amino-3-carboxymuconate semialdehyde carboxy-lyase | 2-amino-3-carboxymuconate semialdehyde + H+ => 2-aminomuconate semialdehyde + CO2 | cytosol | 4.1.1.45 | ACMSD | 12140278
MAR04232 | 2-aminomuconate semialdehyde <=> H+ + H2O + picolinic acid | cytosol | - | - | 9291104
2-Aminomuconate semialdehyde:NAD+ 6-oxidoreductase | 2-aminomuconate semialdehyde + H2O + NAD+ => 2-aminomuconate + 2 H+ + NADH | cytosol | 1.2.1.32 | - | -
MAR04235 | 2-aminomuconate + H2O + NADPH => 2-oxoadipate + NADP+ + NH3 | cytosol | 1.5.1.- | - | -
glutaryl-CoA:electron-transfer flavoprotein 2,3-oxidoreductase (decarboxylating) | FAD + glutaryl-CoA + H+ => CO2 + crotonyl-CoA + FADH2 | mitochondria | 1.3.8.6 | GCDH | 3081514
3-hydroxy-L-kynurenine:2-oxoglutarate aminotransferase | 3-hydroxy-L-kynurenine + AKG => 4-(2-amino-3-hydroxyphenyl)-2,4-dioxobutanoate + glutamate | cytosol | 2.6.1.7 | AADAT or KYAT3 or KYAT1 | 1017797
MAR04245 | 4-(2-amino-3-hydroxyphenyl)-2,4-dioxobutanoate => H2O + xanthurenate | cytosol | - | - | 18124509, 6027578
MAR06708 | 1-(1,2,3,4,5-pentahydroxypent-1-yl)-1,2,3,4-tetrahydro-beta-carboline-3-carboxylate + H2O <=> mannose + tryptophan | cytosol | - | - | 10493906
L-tryptophan:oxygen 2,3-oxidoreductase (decyclizing) | O2 + tryptophan => L-formylkynurenine | cytosol | 1.13.11.11, 1.13.11.52 | IDO1 or TDO2 or IDO2 | 10564724, 446865, 7514170
MAR04216 | H2O + L-formylkynurenine => formate + H+ + kynurenine | cytosol | 3.5.1.49, 3.5.1.9 | AFMID | -
Formylkynurenine hydrolase | H2O + L-formylkynurenine => alanine + formylanthranilate + H+ | cytosol | 3.7.1.3 | KYNU | 11354681, 162555, 17334708, 1772066
N-Formylanthranilate amidohydrolase | formylanthranilate + H2O => anthranilate + formate + H+ | cytosol | 3.5.1.9 | AFMID | 4140137, 4190298
L-tryptophan decarboxy-lyase | H+ + tryptophan => CO2 + tryptamine | cytosol | 4.1.1.28 | DDC | -
S-Adenosyl-L-methionine:amine N-methyltransferase | SAM + tryptamine => H+ + N-methyltryptamine + SAH | cytosol | 2.1.1.49 | INMT | -
MAR06712 | 1,2,3,4-tetrahydro-beta-carboline + H2O <=> formaldehyde + tryptamine | cytosol | - | - | 8891913
MAR06742 | 4,6,7-trihydroxy-1,2,3,4-tetrahydroisoquinoline + H2O <=> formaldehyde + noradrenaline | cytosol | - | - | 8891913
MAR06744 | H+ + H2O + N-methyl-4,6,7-trihydroxy-1,2,3,4-tetrahydroisoquinoline <=> adrenaline + formaldehyde | cytosol | - | - | 8891913
4-[(1R)-1-Hydroxy-2-(methylamino)ethyl]-1,2-benzenediol:oxygen oxidoreductase(deaminating)(flavin-containing) | adrenaline + H2O + O2 => 3,4-dihydroxymandelaldehyde + H2O2 + methylamine | cytosol | 1.4.3.4 | MAOB or MAOA | -
3,4-Dihydroxymandelaldehyde:NAD+ oxidoreductase | 3,4-dihydroxymandelaldehyde + H2O + NAD+ => 3,4-dihydroxymandelate + 2 H+ + NADH | cytosol | 1.2.1.5 | ALDH3B1 or ALDH3A1 or ALDH3B2 or ALDH1A3 | 10424772, 11958479, 3466164
S-Adenosyl-L-methionine:catechol O-methyltransferase | 3,4-dihydroxymandelate + SAM <=> H+ + SAH + vanillylmandelate | cytosol | 2.1.1.6 | COMT or LRRC51 | -
3,4-Dihydroxymandelaldehyde:NADP+ oxidoreductase | 3,4-dihydroxymandelaldehyde + H2O + NADP+ => 3,4-dihydroxymandelate + 2 H+ + NADPH | cytosol | 1.2.1.5 | ALDH3B1 or ALDH3A1 or ALDH3B2 or ALDH1A3 | 11790142, 12604221
3,4-dihydroxyphenylethyleneglycol:NAD+ oxidoreductase | 3,4-dihydroxymandelaldehyde + H+ + NADH <=> 3,4-dihydroxyphenylethyleneglycol + NAD+ | cytosol | 1.1.1.1 | ADHFE1 or ADH6 or ADH1A or ADH7 or ADH1B or ADH5 or ADH4 or ADH1C | -
S-Adenosyl-L-methionine:catechol O-methyltransferase | 3,4-dihydroxyphenylethyleneglycol + SAM => 3-methoxy-4-hydroxyphenylethyleneglycol + H+ + SAH | cytosol | 2.1.1.6 | COMT or LRRC51 | -
S-Adenosyl-L-methionine:catechol O-methyltransferase | adrenaline + SAM => H+ + L-metanephrine + SAH | cytosol | 2.1.1.6 | COMT or LRRC51 | -
L-Metanephrine:oxygen oxidoreductase (deaminating) (flavin-containing) | H2O + L-metanephrine + O2 => 3-methoxy-4-hydroxyphenylglycolaldehyde + H2O2 + methylamine | cytosol | 1.4.3.4 | MAOB or MAOA | -
3-Methoxy-4-hydroxyphenylglycolaldehyde:NAD+ oxidoreductase | 3-methoxy-4-hydroxyphenylglycolaldehyde + H2O + NAD+ => 2 H+ + NADH + vanillylmandelate | cytosol | 1.2.1.5 | ALDH3B1 or ALDH3A1 or ALDH3B2 or ALDH1A3 | 17379813, 18621017
3-Methoxy-4-hydroxyphenylglycolaldehyde:NADP+ oxidoreductase | 3-methoxy-4-hydroxyphenylglycolaldehyde + H2O + NADP+ => 2 H+ + NADPH + vanillylmandelate | cytosol | 1.2.1.5 | ALDH3B1 or ALDH3A1 or ALDH3B2 or ALDH1A3 | 17379813, 18621017
MAR06818 | adrenaline + O2 => adrenochrome + H+ + 2 H2O | cytosol | - | - | -
MAR06819 | adrenochrome-O-semiquinone + H+ + NADP+ <=> adrenochrome + NADPH | cytosol | 1.6.5.5 | CRYZ | 9164836
MAR06820 | 5-S-glutathionyl-adrenochrome hydroquinone <=> adrenochrome + GSH | cytosol | 2.5.1.18 | MGST1 or GSTO2 or GSTP1 or MGST2 or GSTZ1 or GSTT2B or GSTM1 or GSTM5 or GSTM3 or MGST3 or GSTO1 or HPGDS or GSTM4 or GSTA4 or GSTA3 or GSTA5 or GSTK1 or GSTM2 or GSTA1 or GSTA2 | 9164836, 9038184
MAR06811 | 5-S-glutathionyl-dopamine <=> dopamine-O-quinone + GSH | cytosol | 2.5.1.18 | MGST1 or GSTO2 or GSTP1 or MGST2 or GSTZ1 or GSTT2B or GSTM1 or GSTM5 or GSTM3 or MGST3 or GSTO1 or HPGDS or GSTM4 or GSTA4 or GSTA3 or GSTA5 or GSTK1 or GSTM2 or GSTA1 or GSTA2 | 9164836, 10903891
MAR06813 | dopamine-O-quinone + H2O2 => dopaminochrome + H+ + 2 H2O | cytosol | 1.11.1.7, 1.11.1.8, 1.11.2.2 | MPO or TPO or PRDX6 or EPX or LPO | -
MAR06814 | aminochrome-O-semiquinone + NADP+ <=> dopaminochrome + NADPH | cytosol | 1.6.5.5 | CRYZ | -
MAR06815 | 5-S-glutathionyl-aminochrome reduced <=> dopaminochrome + GSH | cytosol | 2.5.1.18 | MGST1 or GSTO2 or GSTP1 or MGST2 or GSTZ1 or GSTT2B or GSTM1 or GSTM5 or GSTM3 or MGST3 or GSTO1 or HPGDS or GSTM4 or GSTA4 or GSTA3 or GSTA5 or GSTK1 or GSTM2 or GSTA1 or GSTA2 | 9503014, 8307579, 9480897, 9480897, 2034681, 2345169, 2345169, 8276420, 8473333, 1885604, 7587384, 8617495, 7789971, 9396740, 9417084, 8703034, 9278457, 10783391, 12618591, 12618591, 12042665, 12720545, 14742434
MAR06817 | dopaminochrome + H+ + NADPH <=> leukoaminochrome + NADP+ | cytosol | 1.6.5.5 | CRYZ | 9164836
MAR06824 | 5-S-glutathionyl-noradrenochrome hydroquinone <=> GSH + noradrenochrome | cytosol | 2.5.1.18 | MGST1 or GSTO2 or GSTP1 or MGST2 or GSTZ1 or GSTT2B or GSTM1 or GSTM5 or GSTM3 or MGST3 or GSTO1 or HPGDS or GSTM4 or GSTA4 or GSTA3 or GSTA5 or GSTK1 or GSTM2 or GSTA1 or GSTA2 | 9038184, 9164836
MAR06883 | 5-S-glutathionyl-L-dopa <=> GSH + L-dopaquinone | cytosol | 2.5.1.18 | MGST1 or GSTO2 or GSTP1 or MGST2 or GSTZ1 or GSTT2B or GSTM1 or GSTM5 or GSTM3 or MGST3 or GSTO1 or HPGDS or GSTM4 or GSTA4 or GSTA3 or GSTA5 or GSTK1 or GSTM2 or GSTA1 or GSTA2 | 10903891, 10903891, 10903891, 10903891
MAR06886 | 5-S-glutathionyl-dopachrome hydroquinone <=> GSH + L-dopachrome | cytosol | 2.5.1.18 | MGST1 or GSTO2 or GSTP1 or MGST2 or GSTZ1 or GSTT2B or GSTM1 or GSTM5 or GSTM3 or MGST3 or GSTO1 or HPGDS or GSTM4 or GSTA4 or GSTA3 or GSTA5 or GSTK1 or GSTM2 or GSTA1 or GSTA2 | 10903891
MAR06876 | 2-carboxy-2,3-dihydro-5,6-dihydroxyindole + L-dopaquinone <=> L-dopa + L-dopachrome | cytosol | - | - | 11744399
MAR06730 | L-dopa + SAM => 3-O-methyldopa + H+ + SAH | cytosol | 2.1.1.6 | COMT or LRRC51 | 12075857
3,4-Dihydroxy-L-phenylalanine carboxy-lyase | H+ + L-dopa => CO2 + dopamine | cytosol | 4.1.1.28 | DDC | -
MAR06734 | H2O + salsolinol <=> acetaldehyde + dopamine | cytosol | - | - | 8891913, 10556560, 8891913, 10556560, 8891913, 10556560
MAR06765 | 3-methoxytyramine + acetaldehyde <=> H2O + N-methylsalsolinol | cytosol | - | - | 8891913, 10556560, 8891913, 8891913, 10556560, 10556560
MAR06738 | H2O + salsolinol-1-carboxylate <=> dopamine + pyruvate | cytosol | - | - | 10556560, 10556560, 8891914, 8891914, 8891914, 10556560
dopamine,ascorbate:oxygen oxidoreductase (beta-hydroxylating) | ascorbate + dopamine + O2 => dehydroascorbic acid + H2O + noradrenaline | cytosol | 1.14.17.1 | DBH | -
S-Adenosyl-L-methionine:phenylethanolamine N-methyltransferase | noradrenaline + SAM => adrenaline + H+ + SAH | cytosol | 2.1.1.28 | PNMT | -
S-Adenosyl-L-methionine:catechol O-methyltransferase | noradrenaline + SAM => H+ + normetanephrine + SAH | cytosol | 2.1.1.6 | COMT or LRRC51 | -
L-Normetanephrine:oxygen oxidoreductase (deaminating) (copper-containing) | H2O + normetanephrine + O2 => 3-methoxy-4-hydroxyphenylglycolaldehyde + H+ + H2O2 + NH3 | cytosol | 1.4.3.4 | MAOB or MAOA | -
4-[(1R)-2-Amino-1-hydroxyethyl]-1,2-benzenediol:oxygen oxidoreductase(deaminating)(flavin-containing) | H2O + noradrenaline + O2 => 3,4-dihydroxymandelaldehyde + H+ + H2O2 + NH3 | cytosol | 1.4.3.4 | MAOB or MAOA | -
MAR06822 | noradrenaline => 5 H+ + noradrenochrome | cytosol | - | - | -
MAR06823 | H+ + NADP+ + noradrenochrome-O-semiquinone <=> NADPH + noradrenochrome | cytosol | 1.6.5.5 | CRYZ | 9164836
4-(2-aminoethyl)-1,2-benzenediol:oxygen oxidoreductase(deaminating)(flavin-containing) | dopamine + H2O + O2 => 3,4-dihydroxyphenylacetaldehyde + H+ + H2O2 + NH3 | cytosol | 1.4.3.4, 1.4.3.6, 1.4.3.21, 1.4.3.22 | AOC1 or MAOB or AOC3 or AOC2 or MAOA | -
3,4-Dihydroxyphenylacetaldehyde hydro-lyase (adding dopamine) | 3,4-dihydroxyphenylacetaldehyde + dopamine <=> H2O + norlaudanosoline | cytosol | 4.2.1.78 | - | 8891913, 10556560, 8891913, 8891913, 10556560, 10556560
3,4-dihydroxyphenylacetaldehyde:NAD+ oxidoreductase | 3,4-dihydroxyphenylacetaldehyde + H2O + NAD+ => 3,4-dihydroxyphenylacetate + 2 H+ + NADH | cytosol | 1.2.1.5 | ALDH3B1 or ALDH3A1 or ALDH3B2 or ALDH1A3 | -
S-Adenosyl-L-methionine:catechol O-methyltransferase | 3,4-dihydroxyphenylacetate + SAM => H+ + homovanillate + SAH | cytosol | 2.1.1.6 | COMT or LRRC51 | -
3,4-Dihydroxyphenylacetaldehyde:NADP+ oxidoreductase | 3,4-dihydroxyphenylacetaldehyde + H2O + NADP+ => 3,4-dihydroxyphenylacetate + 2 H+ + NADPH | cytosol | 1.2.1.5 | ALDH3B1 or ALDH3A1 or ALDH3B2 or ALDH1A3 | -
S-Adenosyl-L-methionine:catechol O-methyltransferase | dopamine + SAM => 3-methoxytyramine + H+ + SAH | cytosol | 2.1.1.6 | COMT or LRRC51 | -
3-Methoxytyramine:oxygen oxidoreductase (deaminating) (copper-containing) | 3-methoxytyramine + H2O + O2 => 3-methoxy-4-hydroxyphenylacetaldehyde + H+ + H2O2 + NH3 | cytosol | 1.4.3.4 | MAOB or MAOA | -
3-Methoxy-4-hydroxyphenylacetaldehyde:NAD+ oxidoreductase | 3-methoxy-4-hydroxyphenylacetaldehyde + H2O + NAD+ => 2 H+ + homovanillate + NADH | cytosol | 1.2.1.5 | ALDH3B1 or ALDH3A1 or ALDH3B2 or ALDH1A3 | 17379813, 18621017
3-Methoxy-4-hydroxyphenylacetaldehyde:NADP+ oxidoreductase | 3-methoxy-4-hydroxyphenylacetaldehyde + H2O + NADP+ => 2 H+ + homovanillate + NADPH | cytosol | 1.2.1.5 | ALDH3B1 or ALDH3A1 or ALDH3B2 or ALDH1A3 | 1898068
MAR06807 | 6,7-dihydroxy-1,2,3,4-tetrahydroisoquinoline + H2O <=> dopamine + formaldehyde | cytosol | - | - | 8891913
MAR06808 | dopamine + H2O2 => dopamine-O-quinone + 2 H2O | cytosol | 1.11.1.7 | PRDX6 or EPX or PXDN or LPO | 9164836
MAR06878 | 5-(S-L-cysteinyl)-dopaquinone + L-dopa <=> 5-S-cysteinyldopa + L-dopaquinone | cytosol | - | - | 10903891, 10903891, 10903891
MAR06877 | 5-S-cysteinyldopa <=> cysteine + L-dopaquinone | cytosol | - | - | 8931873, 8819121, 8819121, 8931873, 8819121, 8931873
MAR06875 | 2-carboxy-2,3-dihydro-5,6-dihydroxyindole + H+ <=> L-dopaquinone | cytosol | - | - | 11744399
MAR06880 | 1,4-benzothiazine-O-quinonimine + 5-S-cysteinyldopa <=> 3,4-dihydro-1,4-benzothiazine-3-carboxylate + 5-(S-L-cysteinyl)-dopaquinone | cytosol | - | - | 10490271, 10806337
MAR06881 | 3,4-dihydro-1,4-benzothiazine-3-carboxylate => benzothiazine + CO2 + H+ | cytosol | - | - | 10806337, 10490271
MAR06882 | 3,5-dihydroxy-3,4-dihydro-1,4-benzothiazine <=> benzothiazine + H2O | cytosol | - | - | 10806337, 10490271
MAR06879 | 1,4-benzothiazine-O-quinonimine + H+ + H2O <=> 5-(S-L-cysteinyl)-dopaquinone | cytosol | - | - | 10490271, 10806337
MAR06885 | L-dopachrome + NADPH <=> dopachrome-O-semiquinone + H+ + NADP+ | cytosol | 1.6.5.5 | CRYZ | 12582999, 10903891, 10903891, 12582999, 10903891, 12582999, 10903891, 12582999
L-Dopachrome delta7-delta2-isomerase | L-dopachrome => 5,6-dihydroxyindole-2-carboxylate | cytosol | 5.3.3.12 | DCT | -
MAR06889 | 5,6-dihydroxyindole-2-carboxylate + O2 => 5,6-indolequinone-2-carboxylate + H2O2 | cytosol | 1.1.3.-, 1.14.18.1 | TYR or TYRP1 | 11171088, 11171088
Tryptamine:oxygen oxidoreductase(deaminating) | H2O + O2 + tryptamine => H+ + H2O2 + indole-3-acetaldehyde + NH3 | cytosol | 1.4.3.4, 1.4.3.22 | AOC1 or MAOB or MAOA | -
Indole-3-acetaldehyde:NAD+ oxidoreductase | H2O + indole-3-acetaldehyde + NAD+ => 2 H+ + indoleacetate + NADH | cytosol | 1.2.1.3 | ALDH3A2 or ALDH2 or ALDH1B1 or ALDH9A1 or ALDH7A1 | -
S-adenosyl-L-methionine:(indol-3-yl)acetate O-methyltransferase | indoleacetate + SAM => methyl-indole-3-acetate + SAH | cytosol | 2.1.1.6 | COMT or LRRC51 | 8527006
MAR06709 | beta-carboline + 2 H2O <=> tryptophan | cytosol | - | - | -
5-hydroxy-L-tryptophan:oxygen 2,3-dioxygenase (indole-decyclizing) | 5-hydroxy-L-tryptophan + O2 => 5-hydroxy-N-formylkynurenine | cytosol | 1.13.11.52 | IDO1 or IDO2 | -
Aryl-formylamine amidohydrolase | 5-hydroxy-N-formylkynurenine + H2O => 5-hydroxykynurenine + formate + H+ | cytosol | 3.5.1.9 | AFMID | -
5-Hydroxykynurenamine decarboxy-lyase | 5-hydroxykynurenine + H+ => 5-hydroxykynurenamine + CO2 | cytosol | 4.1.1.28 | DDC | -
5-Hydroxykynurenamine:oxygen oxidoreductase(deaminating)(flavin-containing) | 5-hydroxykynurenamine + O2 => 4,6-dihydroxyquinoline + H+ + H2O2 + NH3 | cytosol | 1.4.3.4 | MAOB or MAOA | -
MAR06735 | salsolinol + SAM => H+ + SAH + salsoline | cytosol | 2.1.1.6 | COMT or LRRC51 | 8891913, 10556560, 8891913, 10556560, 10556560, 8891913, 8891913, 10556560
MAR06736 | salsolinol + SAM => H+ + N-methylsalsolinol + SAH | cytosol | 2.1.1.6 | COMT or LRRC51 | 10556560, 8891913, 10556560, 8891913, 10556560, 8891913, 10556560, 8891913
MAR06739 | salsolinol-1-carboxylate + SAM => H+ + SAH + salsoline-1-carboxylate | cytosol | 2.1.1.6 | COMT or LRRC51 | 8891913, 10556560, 10556560, 8891913, 10556560, 10556560, 8891913, 8891913
MAR06740 | salsolinol-1-carboxylate => 1,2-dehydrosalsolinol + CO2 + 2 H+ | cytosol | 4.1.1.28 | DDC | 10556560, 8891913, 10556560, 8891913, 10556560, 8891913, 10556560, 8891913
MAR06792 | 4-hydroxy-3-nitrophenylacetate + 2 H+ <=> 4-hydroxyphenylacetate + nitrite | cytosol | - | - | 9586954
MAR06798 | 3,5,3-triiodo-L-thyronine-beta-D-glucuronoside + H+ + UDP <=> triiodothyronine + UDP-glucuronate | cytosol | 2.4.1.17 | UGT2B10 or UGT2A3 or UGT2B28 or UGT3A1 or UGT2B4 or UGT1A6 or UGT3A2 or UGT2B7 or UGT2A1 or UGT2B15 or UGT2B17 or UGT2B11 or UGT1A5 or UGT1A9 or UGT1A1 or UGT1A8 or UGT1A10 or UGT1A3 or UGT1A7 or UGT1A4 | 7263841, 8405382
MAR06826 | 3,3-diiodo-L-thyronine + iodide + NADP+ <=> NADPH + triiodothyronine | cytosol | 1.97.1.10, 1.97.1.11 | DIO3 or DIO2 or DIO1 | -
MAR06840 | 3,5-diiodo-L-thyronine + iodide + NADP+ <=> NADPH + triiodothyronine | cytosol | 1.97.1.10 | DIO2 or DIO1 | -
3,3',5-triiodo-L-thyronine,iodide:acceptor oxidoreductase (iodinating) | iodide + NADP+ + triiodothyronine <=> NADPH + thyroxine | cytosol | 1.97.1.10 | DIO2 or DIO1 | -
MAR06800 | 3,5,3,5-tetraiodo-L-thyronine-beta-D-glucuronoside + H+ + UDP <=> thyroxine + UDP-glucuronate | cytosol | 2.4.1.17 | UGT2B10 or UGT2A3 or UGT2B28 or UGT3A1 or UGT2B4 or UGT1A6 or UGT3A2 or UGT2B7 or UGT2A1 or UGT2B15 or UGT2B17 or UGT2B11 or UGT1A5 or UGT1A9 or UGT1A1 or UGT1A8 or UGT1A10 or UGT1A3 or UGT1A7 or UGT1A4 | 7263841, 8405382
MAR06828 | 3,3-diiodo-L-thyronine + UDP-glucuronate => 3,3-diiodo-L-thyronine-beta-D-glucuronoside + H+ + UDP | cytosol | 2.4.1.17 | UGT2B10 or UGT2A3 or UGT2B28 or UGT3A1 or UGT2B4 or UGT1A6 or UGT3A2 or UGT2B7 or UGT2A1 or UGT2B15 or UGT2B17 or UGT2B11 or UGT1A5 or UGT1A9 or UGT1A1 or UGT1A8 or UGT1A10 or UGT1A3 or UGT1A7 or UGT1A4 | 7263841
MAR06836 | 3,3,5-triiodo-L-thyronine-beta-D-glucuronoside + H+ + UDP <=> reverse triiodthyronine + UDP-glucuronate | cytosol | 2.4.1.17 | UGT2B10 or UGT2A3 or UGT2B28 or UGT3A1 or UGT2B4 or UGT1A6 or UGT3A2 or UGT2B7 or UGT2A1 or UGT2B15 or UGT2B17 or UGT2B11 or UGT1A5 or UGT1A9 or UGT1A1 or UGT1A8 or UGT1A10 or UGT1A3 or UGT1A7 or UGT1A4 | 1339448, 7263841, 8405382
MAR06834 | 3,3-diiodo-L-thyronine + iodide + NADP+ <=> NADPH + reverse triiodthyronine | cytosol | 1.97.1.10 | DIO2 or DIO1 | -
MAR06838 | PAPS + reverse triiodthyronine => 3,5,3-triiodothyronine-4-sulfate + H+ + PAP | cytosol | 2.8.2.- | SULT1B1 or SULT1C2 | 10199779, 9463486, 8767510, 11397879, 12039030
MAR06839 | 3,5,3-triiodothyronine-4-sulfate + H2O => H+ + reverse triiodthyronine + sulfate | cytosol | 3.1.6.2 | STS | 3988241, 8767510, 2765556, 7263841, 11861502
MAR06842 | 3,5-diiodo-L-thyronine-beta-D-glucuronoside + H+ + UDP <=> 3,5-diiodo-L-thyronine + UDP-glucuronate | cytosol | 2.4.1.17 | UGT2B10 or UGT2A3 or UGT2B28 or UGT3A1 or UGT2B4 or UGT1A6 or UGT3A2 or UGT2B7 or UGT2A1 or UGT2B15 or UGT2B17 or UGT2B11 or UGT1A5 or UGT1A9 or UGT1A1 or UGT1A8 or UGT1A10 or UGT1A3 or UGT1A7 or UGT1A4 | 3988241, 7263841, 8333863
MAR06844 | 3,5-diiodo-L-thyronine + PAPS => 3,5-diiodo-L-thyronine-4-O-sulfate + H+ + PAP | cytosol | 2.8.2.- | SULT1B1 or SULT1C2 | 10199779, 9463486, 8767510, 11397879, 12039030
MAR06845 | 3,5-diiodo-L-thyronine-4-O-sulfate + H2O => 3,5-diiodo-L-thyronine + H+ + sulfate | cytosol | 3.1.6.2 | STS | 3988241, 8767510, 2765556, 7263841, 11861502
MAR06848 | 3,5-diiodo-L-thyronine + NADPH <=> 3-monoiodo-L-thyronine + iodide + NADP+ | cytosol | 1.97.1.10 | DIO2 or DIO1 | -
MAR06850 | 3-monoiodo-L-thyronine + PAPS => 3-monoiodo-L-thyronine-4-O-sulfate + H+ + PAP | cytosol | 2.8.2.- | SULT1B1 or SULT1C2 | 10199779, 9463486, 8767510, 11397879, 12039030
MAR06851 | 3-monoiodo-L-thyronine-4-O-sulfate + H2O => 3-monoiodo-L-thyronine + H+ + sulfate | cytosol | 3.1.6.2 | STS | 3988241, 8767510, 2765556, 7263841, 11861502
MAR06806 | 2 H+ + N,N-dimethylindoliumolate <=> N,N-dimethyldopaminequinone | cytosol | - | - | 10620346
MAR06830 | 3,3-diiodo-L-thyronine + UDP-glucuronate => 3,3-diiodo-L-thyronine-beta-D-glucuronoside + H+ + UDP | endoplasmic reticulum | 2.4.1.17 | UGT2B10 or UGT2A3 or UGT2B28 or UGT3A1 or UGT2B4 or UGT1A6 or UGT3A2 or UGT2B7 or UGT2A1 or UGT2B15 or UGT2B17 or UGT2B11 or UGT1A5 or UGT1A9 or UGT1A1 or UGT1A8 or UGT1A10 or UGT1A3 or UGT1A7 or UGT1A4 | 7263841
MAR06843 | 3,5-diiodo-L-thyronine + UDP-glucuronate => 3,5-diiodo-L-thyronine-beta-D-glucuronoside + H+ + UDP | endoplasmic reticulum | 2.4.1.17 | UGT2B10 or UGT2A3 or UGT2B28 or UGT3A1 or UGT2B4 or UGT1A6 or UGT3A2 or UGT2B7 or UGT2A1 or UGT2B15 or UGT2B17 or UGT2B11 or UGT1A5 or UGT1A9 or UGT1A1 or UGT1A8 or UGT1A10 or UGT1A3 or UGT1A7 or UGT1A4 | 3988241, 7263841, 8333863
MAR06849 | 3,5-diiodo-L-thyronine + NADPH <=> 3-monoiodo-L-thyronine + iodide + NADP+ | endoplasmic reticulum | 1.97.1.10 | DIO2 or DIO1 | -
MAR06827 | 3,3-diiodo-L-thyronine + iodide + NADP+ <=> NADPH + triiodothyronine | endoplasmic reticulum | 1.97.1.10, 1.97.1.11 | DIO3 or DIO2 or DIO1 | -
MAR06799 | triiodothyronine + UDP-glucuronate => 3,5,3-triiodo-L-thyronine-beta-D-glucuronoside + H+ + UDP | endoplasmic reticulum | 2.4.1.17 | UGT2B10 or UGT2A3 or UGT2B28 or UGT3A1 or UGT2B4 or UGT1A6 or UGT3A2 or UGT2B7 or UGT2A1 or UGT2B15 or UGT2B17 or UGT2B11 or UGT1A5 or UGT1A9 or UGT1A1 or UGT1A8 or UGT1A10 or UGT1A3 or UGT1A7 or UGT1A4 | 7263841, 8405382
MAR06841 | 3,5-diiodo-L-thyronine + iodide + NADP+ <=> NADPH + triiodothyronine | endoplasmic reticulum | 1.97.1.10 | DIO2 or DIO1 | -
3,3',5-triiodo-L-thyronine,iodide:acceptor oxidoreductase (iodinating) | iodide + NADP+ + triiodothyronine <=> NADPH + thyroxine | endoplasmic reticulum | 1.97.1.10 | DIO2 or DIO1 | -
MAR06801 | thyroxine + UDP-glucuronate => 3,5,3,5-tetraiodo-L-thyronine-beta-D-glucuronoside + H+ + UDP | endoplasmic reticulum | 2.4.1.17 | UGT2B10 or UGT2A3 or UGT2B28 or UGT3A1 or UGT2B4 or UGT1A6 or UGT3A2 or UGT2B7 or UGT2A1 or UGT2B15 or UGT2B17 or UGT2B11 or UGT1A5 or UGT1A9 or UGT1A1 or UGT1A8 or UGT1A10 or UGT1A3 or UGT1A7 or UGT1A4 | 7263841, 8405382
MAR06835 | 3,3-diiodo-L-thyronine + iodide + NADP+ <=> NADPH + reverse triiodthyronine | endoplasmic reticulum | 1.97.1.10 | DIO2 or DIO1 | -
MAR06837 | reverse triiodthyronine + UDP-glucuronate => 3,3,5-triiodo-L-thyronine-beta-D-glucuronoside + H+ + UDP | endoplasmic reticulum | 2.4.1.17 | UGT2B10 or UGT2A3 or UGT2B28 or UGT3A1 or UGT2B4 or UGT1A6 or UGT3A2 or UGT2B7 or UGT2A1 or UGT2B15 or UGT2B17 or UGT2B11 or UGT1A5 or UGT1A9 or UGT1A1 or UGT1A8 or UGT1A10 or UGT1A3 or UGT1A7 or UGT1A4 | 1339448, 7263841, 8405382
L-phenylalanine:oxygen 2-oxidoreductase (decarboxylating) | O2 + phenylalanine => 2-phenylacetamide + CO2 + H2O | cytosol | 1.11.1.7 | PRDX6 or EPX or PXDN or LPO | -
2-phenylacetamide amidohydrolase | 2-phenylacetamide + H2O => H+ + NH3 + phenylacetate | cytosol | 3.5.1.4 | FAAH2 | -
Phenylacetate:CoA ligase | ATP + CoA + phenylacetate => AMP + phenylacetyl-CoA + PPi | cytosol | - | - | -
Phenylacetyl-CoA:L-glutamine alpha-N-phenylacetyltransferase | glutamine + phenylacetyl-CoA => CoA + phenylacetylglutamine | cytosol | - | - | -
phenylacetyl-CoA:glycine N-phenylacetyltransferase | glycine + phenylacetyl-CoA => CoA + H+ + phenylacetylglycine | cytosol | 2.3.1.13 | GLYAT | -
L-phenylalanine,tetrahydrobiopterin:oxygen oxidoreductase(4-hydroxylating) | O2 + phenylalanine + tetrahydrobiopterin => 4alpha-hydroxytetrahydrobiopterin + tyrosine | cytosol | 1.14.16.1 | PAH | -
L-Tyrosine,tetrahydrobiopterin:oxygen oxidoreductase (3-hydroxylating) | O2 + tetrahydrobiopterin + tyrosine => dihydrobiopterin + H2O + L-dopa | cytosol | 1.14.16.2 | TH | -
L-Tyrosine:oxygen oxidoreductase | 2 H+ + O2 + tyrosine => H2O + L-dopa | cytosol | 1.14.18.1 | TYR | -
L-tyrosine:2-oxoglutarate aminotransferase | AKG + tyrosine => 4-hydroxyphenylpyruvate + glutamate | cytosol | 2.6.1.1, 2.6.1.5, 2.6.1.57 | GOT1 or GOT2 or TAT | 15865, 3207426, 4396841, 7719646, 7999802
3-(4-Hydroxyphenyl)pyruvate keto-enol-isomerase | 4-hydroxyphenylpyruvate => 2-hydroxy-3-(4-hydroxyphenyl)propenoate | cytosol | 5.3.2.1 | MIF | -
4-Hydroxyphenylpyruvate:oxygen oxidoreductase (hydroxylating,decarboxylating) | 4-hydroxyphenylpyruvate + O2 => CO2 + homogentisate | cytosol | 1.13.11.27 | HPD | 2014797, 3037254, 4627454
Homogentisate:oxygen 1,2-oxidoreductase (decyclizing) | homogentisate + O2 => 4-maleylacetoacetate + H+ | cytosol | 1.13.11.5 | HGD | 7705358, 9244427
4-Maleylacetoacetate cis-trans-isomerase | 4-maleylacetoacetate => fumarylacetoacetate | cytosol | 5.2.1.2 | GSTZ1 | -
4-fumarylacetoacetate fumarylhydrolase | fumarylacetoacetate + H2O => acetoacetate + fumarate + H+ | cytosol | 3.7.1.2 | FAH | 8364576
MAR06782 | 4-hydroxyphenylpyruvate + H+ + NADH => 4-hydroxyphenyllactate + NAD+ | cytosol | 1.1.1.222, 1.1.1.237 | - | -
3-(4-hydroxyphenyl)lactate hydro-lyase (4-coumarate-forming) | 4-hydroxyphenyllactate => 4-coumarate + H2O | cytosol | - | - | -
4-Coumarate:CoA ligase (AMP-forming) | 4-coumarate + ATP + CoA => 4-coumaroyl-CoA + AMP + PPi | cytosol | 6.2.1.12 | - | -
MAR06785 | 4-coumaroyl-CoA + CoA + H2O + NAD+ => 4-hydroxybenzoyl-CoA + acetyl-CoA + H+ + NADH | cytosol | - | - | -
4-Hydroxybenzoyl-CoA hydrolase | 4-hydroxybenzoyl-CoA + H2O => 4-hydroxybenzoate + CoA + H+ | cytosol | 3.1.2.23 | - | -
L-Tyrosine:oxygen oxidoreductase (deaminating) | H2O + O2 + tyrosine => 4-hydroxyphenylpyruvate + H+ + H2O2 + NH3 | cytosol | 1.4.3.2 | IL4I1 | 15865, 3207426, 4396841, 7719646, 7999802
L-tyrosine carboxy-lyase (tyramine-forming) | H+ + tyrosine => CO2 + tyramine | cytosol | 4.1.1.28 | DDC | -
S-Adenosyl-L-methionine:tyramine N-methyltransferase | SAM + tyramine => H+ + N-methyltyramine + SAH | cytosol | 2.1.1.49, 2.1.1.6 | COMT or LRRC51 or INMT | 9813302, 10552930
MAR06802 | N-methyltyramine + SAM => H+ + hordenine + SAH | cytosol | 2.1.1.- | - | -
MAR06803 | hordenine + O2 => H2O + N,N-dimethyldopaminequinone | cytosol | 1.14.18.1 | TYR | 10620346
tyramine:oxygen oxidoreductase(deaminating)(flavin-containing) | H2O + O2 + tyramine => 4-hydroxyphenylacetaldehyde + H+ + H2O2 + NH3 | cytosol | 1.4.3.4, 1.4.3.21 | AOC1 or MAOB or AOC3 or AOC2 or MAOA | -
4-hydroxyphenylacetaldehyde:NAD+ oxidoreductase | 4-hydroxyphenylacetaldehyde + H2O + NAD+ => 4-hydroxyphenylacetate + 2 H+ + NADH | cytosol | 1.2.1.5 | ALDH3B1 or ALDH3A1 or ALDH3B2 or ALDH1A3 | -
4-Hydroxyphenylacetaldehyde:NADP+ oxidoreductase | 4-hydroxyphenylacetaldehyde + H2O + NADP+ => 4-hydroxyphenylacetate + 2 H+ + NADPH | cytosol | 1.2.1.5 | ALDH3B1 or ALDH3A1 or ALDH3B2 or ALDH1A3 | -
L-Tyrosine,L-dopa:oxygen oxidoreductase | O2 + tyrosine => H2O + L-dopaquinone | cytosol | 1.14.18.1 | TYR | -
MAR06829 | 3,3-diiodo-L-thyronine + PAPS => 3,3-diiodo-L-thyronine-4-O-sulfate + H+ + PAP | cytosol | 2.8.2.- | NDST1 or UST or CHST10 or CHST8 or SULT4A1 or CHST5 or HS6ST1 or NDST4 or CHST4 or CHST7 or HS2ST1 or CHST9 or GAL3ST2 or NDST3 or NDST2 or HS6ST2 or SULT1B1 or CHST2 or GAL3ST3 or CHST6 or HS6ST3 or GAL3ST4 or SULT1C4 or SULT1C2 | 10199779, 9463486, 8767510, 11397879, 12039030
MAR06831 | 3,3-diiodo-L-thyronine-4-O-sulfate + H2O => 3,3-diiodo-L-thyronine + H+ + sulfate | cytosol | 3.1.6.2 | STS | 8767510, 2765556, 7263841, 11861502, 3988241

Genes: GLYAT, GLYATL2, GLYATL1, IDO1, TDO2, IDO2, AFMID, KYNU, KMO, KYAT3, KYAT1, CAT, ACMSD, GCDH, AADAT, DDC, INMT, AOC1, MAOB, MAOA, ALDH3A2, ALDH2, ALDH1B1, ALDH9A1, ALDH7A1, COMT, LRRC51, GOT1L1, MGST1, GSTO2, GSTP1, MGST2, GSTZ1, GSTT2B, GSTM1, GSTM5, GSTM3, MGST3, GSTO1, HPGDS, GSTM4, GSTA4, GSTA3, GSTA5, GSTK1, GSTM2, GSTA1, GSTA2, GOT1, GOT2, TAT, HPD, MIF, TH, TYR, DBH, PNMT, ALDH3B1, ALDH3A1, ALDH3B2, ALDH1A3, ADHFE1, ADH6, ADH1A, ADH7, ADH1B, ADH5, ADH4, ADH1C, AOC3, AOC2, IL4I1, HGD, FAH, UGT2B10, UGT2A3, UGT2B28, UGT3A1, UGT2B4, UGT1A6, UGT3A2, UGT2B7, UGT2A1, UGT2B15, UGT2B17, UGT2B11, UGT1A5, UGT1A9, UGT1A1, UGT1A8, UGT1A10, UGT1A3, UGT1A7, UGT1A4, PRDX6, EPX, PXDN, LPO, MPO, TPO, CRYZ, DIO3, DIO2, DIO1, NDST1, UST, CHST10, CHST8, SULT4A1, CHST5, HS6ST1, NDST4, CHST4, CHST7, HS2ST1, CHST9, GAL3ST2, NDST3, NDST2, HS6ST2, SULT1B1, CHST2, GAL3ST3, CHST6, HS6ST3, GAL3ST4, SULT1C4, SULT1C2, STS, DCT, TYRP1, FAAH2, PAH

Subsystem: Phenylalanine, tyrosine and tryptophan biosynthesis